Biosynthesis of amino acids - Burkholderia pseudomallei 1710b
KEGG pathway bpm01230
Organism: Burkholderia pseudomallei 1710b (Prokaryotes > Bacteria > Betaproteobacteria > Burkholderia)
The steps and any description are KEGG's general ones. This genome's genes are matched to them by orthology.
Class: Pathway map

This map presents a modular architecture of the biosynthesis pathways of twenty amino acids, which may be viewed as consisting of the core part and its extensions. The core part is the KEGG module for conversion of three-carbon compounds from glyceraldehyde-3P to pyruvate, together with the pathways around serine and glycine. This KEGG module is the most conserved one in the KEGG MODULE database and is found in almost all the completely sequenced genomes. The extensions are the pathways containing the reaction modules RM001, RM033, RM032, and RM002 for biosynthesis of branched-chain amino acids (left) and basic amino acids (bottom), and the pathways for biosynthesis of histidine and aromatic amino acids (top right). It is interesting to note that the so-called essential amino acids that cannot be synthesized in human and other organisms generally appear in these extensions. Furthermore, the bottom extension of basic amino acids appears to be most divergent containing multiple pathways for lysine biosynthesis and multiple gene sets for arginine biosynthesis.

## Valine/isoleucine biosynthesis, pyruvate => valine / 2-oxobutanoate => isoleucine (module M00019, complete in this genome)
(1) Pyruvate => (S)-2-Acetolactate. (S)-2-Acetolactate + CO2 <=> 2 Pyruvate (R00226, EC 2.2.1.6). Catalysed by acetolactate synthase I/II/III large subunit: ilvG (BURPS1710b_0133), ilvB (BURPS1710b_1419), BURPS1710b_A0974, BURPS1710b_A1956, BURPS1710b_A2500; acetolactate synthase I/III small subunit: ilvN (BURPS1710b_1420).
(2) (S)-2-Acetolactate <=> 3-Hydroxy-3-methyl-2-oxobutanoic acid (R05071, EC 1.1.1.86). Catalysed by ketol-acid reductoisomerase: ilvC (BURPS1710b_1421), ilvC (BURPS1710b_A1855).
(3) 3-Hydroxy-3-methyl-2-oxobutanoic acid => (R)-2,3-Dihydroxy-3-methylbutanoate. (R)-2,3-Dihydroxy-3-methylbutanoate + NADP+ <=> 3-Hydroxy-3-methyl-2-oxobutanoic acid + NADPH + H+ (R04440, EC 1.1.1.86). Catalysed by ketol-acid reductoisomerase: ilvC.
- Alternative to steps 2-3: (S)-2-Acetolactate => (R)-2,3-Dihydroxy-3-methylbutanoate. (R)-2,3-Dihydroxy-3-methylbutanoate + NADP+ <=> (S)-2-Acetolactate + NADPH + H+ (R04439, EC 1.1.1.86). Catalysed by ketol-acid reductoisomerase: ilvC.
(4) (R)-2,3-Dihydroxy-3-methylbutanoate => 3-Methyl-2-oxobutanoic acid. (R)-2,3-Dihydroxy-3-methylbutanoate <=> 3-Methyl-2-oxobutanoic acid + H2O (R04441, EC 4.2.1.9). Catalysed by dihydroxy-acid dehydratase: ilvD (BURPS1710b_1180).
(5) 3-Methyl-2-oxobutanoic acid <=> L-Valine. L-Valine + 2-Oxoglutarate <=> 3-Methyl-2-oxobutanoic acid + L-Glutamate (R01214, EC 2.6.1.42). Catalysed by branched-chain amino acid aminotransferase: ilvE (BURPS1710b_0992), ilvE (BURPS1710b_A0893).
(6) New starting compound: 2-Oxobutanoate => (S)-2-Aceto-2-hydroxybutanoate. Pyruvate + 2-Oxobutanoate <=> (S)-2-Aceto-2-hydroxybutanoate + CO2 (R08648, EC 2.2.1.6). Catalysed by acetolactate synthase I/II/III large subunit: ilvG, ilvB, BURPS1710b_A0974, BURPS1710b_A1956, BURPS1710b_A2500; acetolactate synthase I/III small subunit: ilvN.
(7) (S)-2-Aceto-2-hydroxybutanoate <=> (R)-3-Hydroxy-3-methyl-2-oxopentanoate (R05069, EC 1.1.1.86). Catalysed by ketol-acid reductoisomerase: ilvC.
(8) (R)-3-Hydroxy-3-methyl-2-oxopentanoate => (R)-2,3-Dihydroxy-3-methylpentanoate. (R)-2,3-Dihydroxy-3-methylpentanoate + NADP+ <=> (R)-3-Hydroxy-3-methyl-2-oxopentanoate + NADPH + H+ (R05068, EC 1.1.1.86). Catalysed by ketol-acid reductoisomerase: ilvC.
(9) (R)-2,3-Dihydroxy-3-methylpentanoate => (S)-3-Methyl-2-oxopentanoic acid. (R)-2,3-Dihydroxy-3-methylpentanoate <=> (S)-3-Methyl-2-oxopentanoic acid + H2O (R05070, EC 4.2.1.9). Catalysed by dihydroxy-acid dehydratase: ilvD.
(10) (S)-3-Methyl-2-oxopentanoic acid <=> L-Isoleucine. L-Isoleucine + 2-Oxoglutarate <=> (S)-3-Methyl-2-oxopentanoic acid + L-Glutamate (R02199, EC 2.6.1.42). Catalysed by branched-chain amino acid aminotransferase: ilvE.

## Methionine biosynthesis, aspartate => homoserine => methionine (module M00017, complete in this genome)
(1) L-Aspartate => 4-Phospho-L-aspartate. ATP + L-Aspartate <=> ADP + 4-Phospho-L-aspartate (R00480, EC 2.7.2.4). Catalysed by aspartate kinase: ask (BURPS1710b_2677).
(2) 4-Phospho-L-aspartate => L-Aspartate 4-semialdehyde. L-Aspartate 4-semialdehyde + Orthophosphate + NADP+ <=> 4-Phospho-L-aspartate + NADPH + H+ (R02291, EC 1.2.1.11). Catalysed by aspartate-semialdehyde dehydrogenase: asd (BURPS1710b_A0773).
(3) L-Aspartate 4-semialdehyde => L-Homoserine. L-Homoserine + NAD+ <=> L-Aspartate 4-semialdehyde + NADH + H+ (R01773, EC 1.1.1.3). Catalysed by homoserine dehydrogenase: hom (BURPS1710b_2396). Alternatively: L-Homoserine + NADP+ <=> L-Aspartate 4-semialdehyde + NADPH + H+ (R01775, EC 1.1.1.3). Catalysed by homoserine dehydrogenase: hom.
(4) L-Homoserine => O-Succinyl-L-homoserine. Succinyl-CoA + L-Homoserine <=> CoA + O-Succinyl-L-homoserine (R01777, EC 2.3.1.46). Catalysed by homoserine O-acetyltransferase/O-succinyltransferase: metX (BURPS1710b_0377).
(5) O-Succinyl-L-homoserine => L-Cystathionine. O-Succinyl-L-homoserine + L-Cysteine <=> L-Cystathionine + Succinate (R03260, EC 2.5.1.48). Catalysed by cystathionine gamma-synthase: BURPS1710b_A2511.
(6) From the product of step 3: L-Homoserine => O-Phospho-L-homoserine. ATP + L-Homoserine <=> ADP + O-Phospho-L-homoserine (R01771, EC 2.7.1.39). Catalysed by homoserine kinase type II: thrB (BURPS1710b_A0859).
(7) O-Phospho-L-homoserine => L-Cystathionine. Reaction R13363. No gene is listed for this step.
(8) L-Cystathionine => L-Homocysteine. L-Cystathionine + H2O <=> L-Homocysteine + Ammonia + Pyruvate (R01286, EC 4.4.1.13). Catalysed by cysteine-S-conjugate beta-lyase: metC (BURPS1710b_2323).
(9) L-Homocysteine => L-Methionine. 5-Methyltetrahydrofolate + L-Homocysteine <=> Tetrahydrofolate + L-Methionine (R00946, EC 2.1.1.13). Catalysed by 5-methyltetrahydrofolate--homocysteine methyltransferase: metH (BURPS1710b_0594), BURPS1710b_0595. Alternatively: 5-Methyltetrahydropteroyltri-L-glutamate + L-Homocysteine <=> Tetrahydropteroyltri-L-glutamate + L-Methionine (R04405, EC 2.1.1.14). Catalysed by 5-methyltetrahydropteroyltriglutamate--homocysteine methyltransferase: metE (BURPS1710b_3029).

## Histidine biosynthesis, PRPP => histidine (module M00026, complete in this genome)
(1) 5-Phospho-alpha-D-ribose 1-diphosphate => 1-(5-Phospho-D-ribosyl)-ATP. 1-(5-Phospho-D-ribosyl)-ATP + Diphosphate <=> ATP + 5-Phospho-alpha-D-ribose 1-diphosphate (R01071, EC 2.4.2.17). Catalysed by ATP phosphoribosyltransferase: hisG (BURPS1710b_3694); ATP phosphoribosyltransferase regulatory subunit: hisZ (BURPS1710b_2345).
(2) 1-(5-Phospho-D-ribosyl)-ATP => Phosphoribosyl-AMP. 1-(5-Phospho-D-ribosyl)-ATP + H2O <=> Phosphoribosyl-AMP + Diphosphate (R04035, EC 3.6.1.31). Catalysed by phosphoribosyl-ATP pyrophosphohydrolase: hisE (BURPS1710b_3685).
(3) Phosphoribosyl-AMP => 5-(5-Phospho-D-ribosylaminoformimino)-1-(5-phosphoribosyl)-imidazole-4-carboxamide. Phosphoribosyl-AMP + H2O <=> 5-(5-Phospho-D-ribosylaminoformimino)-1-(5-phosphoribosyl)-imidazole-4-carboxamide (R04037, EC 3.5.4.19). Catalysed by phosphoribosyl-AMP cyclohydrolase: hisI (BURPS1710b_3686).
(4) 5-(5-Phospho-D-ribosylaminoformimino)-1-(5-phosphoribosyl)-imidazole-4-carboxamide <=> N-(5'-Phospho-D-1'-ribulosylformimino)-5-amino-1-(5''-phospho-D-ribosyl)-4-imidazolecarboxamide (R04640, EC 5.3.1.16). Catalysed by phosphoribosylformimino-5-aminoimidazole carboxamide ribotide isomerase: hisA (BURPS1710b_3688).
(5) N-(5'-Phospho-D-1'-ribulosylformimino)-5-amino-1-(5''-phospho-D-ribosyl)-4-imidazolecarboxamide => D-erythro-1-(Imidazol-4-yl)glycerol 3-phosphate. N-(5'-Phospho-D-1'-ribulosylformimino)-5-amino-1-(5''-phospho-D-ribosyl)-4-imidazolecarboxamide + L-Glutamine <=> D-erythro-1-(Imidazol-4-yl)glycerol 3-phosphate + 1-(5'-Phosphoribosyl)-5-amino-4-imidazolecarboxamide + L-Glutamate (R04558, EC 4.3.2.10). Catalysed by imidazole glycerol-phosphate synthase subunit HisF: hisF (BURPS1710b_3687); imidazole glycerol-phosphate synthase subunit HisH: hisH (BURPS1710b_3689).
(6) D-erythro-1-(Imidazol-4-yl)glycerol 3-phosphate => 3-(Imidazol-4-yl)-2-oxopropyl phosphate. D-erythro-1-(Imidazol-4-yl)glycerol 3-phosphate <=> 3-(Imidazol-4-yl)-2-oxopropyl phosphate + H2O (R03457, EC 4.2.1.19). Catalysed by imidazoleglycerol-phosphate dehydratase: hisB (BURPS1710b_3691).
(7) 3-(Imidazol-4-yl)-2-oxopropyl phosphate => L-Histidinol phosphate. L-Histidinol phosphate + 2-Oxoglutarate <=> 3-(Imidazol-4-yl)-2-oxopropyl phosphate + L-Glutamate (R03243, EC 2.6.1.9). Catalysed by histidinol-phosphate aminotransferase: hisC (BURPS1710b_0750), hisC (BURPS1710b_2149), hisC (BURPS1710b_3692).
(8) L-Histidinol phosphate => L-Histidinol. L-Histidinol phosphate + H2O <=> L-Histidinol + Orthophosphate (R03013, EC 3.1.3.15). Catalysed by histidinol-phosphatase: BURPS1710b_3313.
(9) L-Histidinol => L-Histidinal. L-Histidinol + NAD+ <=> L-Histidinal + NADH + H+ (R03012, EC 1.1.1.23). Catalysed by histidinol dehydrogenase: hisD (BURPS1710b_3693).
(10) L-Histidinal => L-Histidine. L-Histidinal + H2O + NAD+ <=> L-Histidine + NADH + H+ (R01163, EC 1.1.1.23). Catalysed by histidinol dehydrogenase: hisD.

## Shikimate pathway, phosphoenolpyruvate + erythrose-4P => chorismate (module M00022, complete in this genome)
(1) Phosphoenolpyruvate + D-Erythrose 4-phosphate => 2-Dehydro-3-deoxy-D-arabino-heptonate 7-phosphate. Phosphoenolpyruvate + D-Erythrose 4-phosphate + H2O <=> 2-Dehydro-3-deoxy-D-arabino-heptonate 7-phosphate + Orthophosphate (R01826, EC 2.5.1.54). Catalysed by 3-deoxy-7-phosphoheptulonate synthase: BURPS1710b_3336, BURPS1710b_A0312.
(2) 2-Dehydro-3-deoxy-D-arabino-heptonate 7-phosphate => 3-Dehydroquinate. 2-Dehydro-3-deoxy-D-arabino-heptonate 7-phosphate <=> 3-Dehydroquinate + Orthophosphate (R03083, EC 4.2.3.4). Catalysed by 3-dehydroquinate synthase: aroB (BURPS1710b_3728).
(3) 3-Dehydroquinate => 3-Dehydroshikimate. 3-Dehydroquinate <=> 3-Dehydroshikimate + H2O (R03084, EC 4.2.1.10). Catalysed by 3-dehydroquinate dehydratase II: aroQ1 (BURPS1710b_3499), aroQ2 (BURPS1710b_A1896).
(4) 3-Dehydroshikimate => Shikimate. Shikimate + NADP+ <=> 3-Dehydroshikimate + NADPH + H+ (R02413, EC 1.1.1.25). Catalysed by shikimate dehydrogenase: aroE (BURPS1710b_3493).
(5) Shikimate => Shikimate 3-phosphate. ATP + Shikimate <=> ADP + Shikimate 3-phosphate (R02412, EC 2.7.1.71). Catalysed by shikimate kinase: aroK (BURPS1710b_3729).
(6) Shikimate 3-phosphate => 5-O-(1-Carboxyvinyl)-3-phosphoshikimate. Phosphoenolpyruvate + Shikimate 3-phosphate <=> Orthophosphate + 5-O-(1-Carboxyvinyl)-3-phosphoshikimate (R03460, EC 2.5.1.19). Catalysed by 3-phosphoshikimate 1-carboxyvinyltransferase: aroA (BURPS1710b_0902), BURPS1710b_0903, aroA_tyrA (BURPS1710b_2996).
(7) 5-O-(1-Carboxyvinyl)-3-phosphoshikimate => Chorismate. 5-O-(1-Carboxyvinyl)-3-phosphoshikimate <=> Chorismate + Orthophosphate (R01714, EC 4.2.3.5). Catalysed by chorismate synthase: aroC (BURPS1710b_1867).

## Tryptophan biosynthesis, chorismate => tryptophan (module M00023, complete in this genome)
(1) Chorismate => Anthranilate. Chorismate + Ammonia <=> Anthranilate + Pyruvate + H2O (R00985, EC 4.1.3.27). Catalysed by anthranilate synthase component I: trpE (BURPS1710b_3575); anthranilate synthase component II: trpG (BURPS1710b_3576). Alternatively: Chorismate + L-Glutamine <=> Anthranilate + Pyruvate + L-Glutamate (R00986, EC 4.1.3.27). Catalysed by anthranilate synthase component I: trpE; anthranilate synthase component II: trpG.
(2) Anthranilate => N-(5-Phospho-D-ribosyl)anthranilate. N-(5-Phospho-D-ribosyl)anthranilate + Diphosphate <=> Anthranilate + 5-Phospho-alpha-D-ribose 1-diphosphate (R01073, EC 2.4.2.18). Catalysed by anthranilate phosphoribosyltransferase: trpD (BURPS1710b_3577).
(3) N-(5-Phospho-D-ribosyl)anthranilate <=> 1-(2-Carboxyphenylamino)-1-deoxy-D-ribulose 5-phosphate (R03509, EC 5.3.1.24). Catalysed by phosphoribosylanthranilate isomerase: trpF (BURPS1710b_A0770).
(4) 1-(2-Carboxyphenylamino)-1-deoxy-D-ribulose 5-phosphate => Indoleglycerol phosphate. 1-(2-Carboxyphenylamino)-1-deoxy-D-ribulose 5-phosphate <=> Indoleglycerol phosphate + CO2 + H2O (R03508, EC 4.1.1.48). Catalysed by indole-3-glycerol phosphate synthase: trpC (BURPS1710b_3578).
(5) Indoleglycerol phosphate => L-Tryptophan. L-Serine + Indoleglycerol phosphate <=> L-Tryptophan + D-Glyceraldehyde 3-phosphate + H2O (R02722, EC 4.2.1.20). Catalysed by tryptophan synthase alpha chain: trpA (BURPS1710b_A0767); tryptophan synthase beta chain: trpB (BURPS1710b_A0769).

## Ornithine biosynthesis, glutamate => ornithine (module M00028, complete in this genome)
(1) L-Glutamate => N-Acetyl-L-glutamate. Acetyl-CoA + L-Glutamate <=> CoA + N-Acetyl-L-glutamate (R00259, EC 2.3.1.1). Catalysed by glutamate N-acetyltransferase / amino-acid N-acetyltransferase: argJ (BURPS1710b_3534); amino-acid N-acetyltransferase: argA (BURPS1710b_2777).
(2) N-Acetyl-L-glutamate => N-Acetyl-L-glutamate 5-phosphate. ATP + N-Acetyl-L-glutamate <=> ADP + N-Acetyl-L-glutamate 5-phosphate (R02649, EC 2.7.2.8). Catalysed by acetylglutamate kinase: argB (BURPS1710b_0380).
(3) N-Acetyl-L-glutamate 5-phosphate => N-Acetyl-L-glutamate 5-semialdehyde. N-Acetyl-L-glutamate 5-semialdehyde + Orthophosphate + NADP+ <=> N-Acetyl-L-glutamate 5-phosphate + NADPH + H+ (R03443, EC 1.2.1.38). Catalysed by N-acetyl-gamma-glutamyl-phosphate reductase: argC (BURPS1710b_0023).
(4) N-Acetyl-L-glutamate 5-semialdehyde => N-Acetylornithine. N-Acetylornithine + 2-Oxoglutarate <=> N-Acetyl-L-glutamate 5-semialdehyde + L-Glutamate (R02283, EC 2.6.1.11). Catalysed by acetylornithine/N-succinyldiaminopimelate aminotransferase: argD (BURPS1710b_1150).
(5) N-Acetylornithine => L-Ornithine. N-Acetylornithine + H2O <=> Acetate + L-Ornithine (R00669, EC 3.5.1.16). Catalysed by acetylornithine deacetylase: argE (BURPS1710b_2514). Alternatively: N-Acetylornithine + L-Glutamate <=> L-Ornithine + N-Acetyl-L-glutamate (R02282, EC 2.3.1.35). Catalysed by glutamate N-acetyltransferase / amino-acid N-acetyltransferase: argJ.

## Glycolysis, core module involving three-carbon compounds (module M00002, complete in this genome)
(1) Glycerone phosphate <=> D-Glyceraldehyde 3-phosphate. D-Glyceraldehyde 3-phosphate <=> Glycerone phosphate (R01015, EC 5.3.1.1). Catalysed by triosephosphate isomerase (TIM): tpiA (BURPS1710b_1432).
(2) D-Glyceraldehyde 3-phosphate <=> 3-Phospho-D-glyceroyl phosphate. D-Glyceraldehyde 3-phosphate + Orthophosphate + NAD+ <=> 3-Phospho-D-glyceroyl phosphate + NADH + H+ (R01061, EC 1.2.1.12). Catalysed by glyceraldehyde 3-phosphate dehydrogenase (phosphorylating): gap (BURPS1710b_3466).
(3) 3-Phospho-D-glyceroyl phosphate <=> 3-Phospho-D-glycerate. ATP + 3-Phospho-D-glycerate <=> ADP + 3-Phospho-D-glyceroyl phosphate (R01512, EC 2.7.2.3). Catalysed by phosphoglycerate kinase: pgk (BURPS1710b_0995).
(4) 3-Phospho-D-glycerate <=> 2-Phospho-D-glycerate. 2-Phospho-D-glycerate <=> 3-Phospho-D-glycerate (R01518, EC 5.4.2.11). Catalysed by 2,3-bisphosphoglycerate-dependent phosphoglycerate mutase: gpmA (BURPS1710b_0662); 2,3-bisphosphoglycerate-dependent phosphoglycerate mutase: gpmB (BURPS1710b_3410).
(5) 2-Phospho-D-glycerate <=> Phosphoenolpyruvate. 2-Phospho-D-glycerate <=> Phosphoenolpyruvate + H2O (R00658, EC 4.2.1.11). Catalysed by enolase 1/2/3: eno (BURPS1710b_2711).
(6) Phosphoenolpyruvate => Pyruvate. ATP + Pyruvate <=> ADP + Phosphoenolpyruvate (R00200, EC 2.7.1.40). Catalysed by pyruvate kinase: pyk (BURPS1710b_0996), pyk (BURPS1710b_A1638).

## Pentose phosphate pathway, non-oxidative phase, fructose-6P => ribose-5P (module M00007, complete in this genome)
(1) D-Fructose 6-phosphate + D-Glyceraldehyde 3-phosphate <=> D-Erythrose 4-phosphate + D-Xylulose 5-phosphate (R01067, EC 2.2.1.1). Catalysed by transketolase: BURPS1710b_2655, tkt3 (BURPS1710b_2656), tkt (BURPS1710b_3467).
(2) D-Erythrose 4-phosphate + D-Fructose 6-phosphate <=> Sedoheptulose 7-phosphate + D-Glyceraldehyde 3-phosphate. Sedoheptulose 7-phosphate + D-Glyceraldehyde 3-phosphate <=> D-Erythrose 4-phosphate + D-Fructose 6-phosphate (R08575, EC 2.2.1.2). Catalysed by transaldolase: tal (BURPS1710b_1326).
(3) Sedoheptulose 7-phosphate + D-Glyceraldehyde 3-phosphate <=> D-Ribose 5-phosphate + D-Xylulose 5-phosphate (R01641, EC 2.2.1.1). Catalysed by transketolase: BURPS1710b_2655, tkt3, tkt.
(4) D-Xylulose 5-phosphate <=> D-Ribulose 5-phosphate. D-Ribulose 5-phosphate <=> D-Xylulose 5-phosphate (R01529, EC 5.1.3.1). Catalysed by ribulose-phosphate 3-epimerase: rpe (BURPS1710b_3573).
(5) D-Ribulose 5-phosphate <=> D-Ribose 5-phosphate. D-Ribose 5-phosphate <=> D-Ribulose 5-phosphate (R01056, EC 5.3.1.6). Catalysed by ribose 5-phosphate isomerase A: rpiA (BURPS1710b_1973); ribose 5-phosphate isomerase B: rpiB (BURPS1710b_A1791).

## Serine biosynthesis, glycerate-3P => serine (module M00020, complete in this genome)
(1) 3-Phospho-D-glycerate <=> 3-Phosphonooxypyruvate. 3-Phospho-D-glycerate + NAD+ <=> 3-Phosphonooxypyruvate + NADH + H+ (R01513, EC 1.1.1.95). Catalysed by D-3-phosphoglycerate dehydrogenase / 2-oxoglutarate reductase: serA1 (BURPS1710b_0341), BURPS1710b_1481.
(2) 3-Phosphonooxypyruvate <=> O-Phospho-L-serine. O-Phospho-L-serine + 2-Oxoglutarate <=> 3-Phosphonooxypyruvate + L-Glutamate (R04173, EC 2.6.1.52). Catalysed by phosphoserine aminotransferase: serC-2 (BURPS1710b_2651), serC (BURPS1710b_2998).
(3) O-Phospho-L-serine => L-Serine. O-Phospho-L-serine + H2O <=> L-Serine + Orthophosphate (R00582, EC 3.1.3.3). Catalysed by phosphoserine phosphatase: serB (BURPS1710b_2322).

## Phenylalanine biosynthesis, chorismate => phenylpyruvate => phenylalanine (module M00024, complete in this genome)
(1) Chorismate <=> Prephenate (R01715, EC 5.4.99.5). Catalysed by chorismate mutase: aroH (BURPS1710b_3039); chorismate mutase / prephenate dehydratase: pheA (BURPS1710b_2997).
(2) Prephenate => Phenylpyruvate. Prephenate <=> Phenylpyruvate + H2O + CO2 (R01373, EC 4.2.1.51, 4.2.1.91). Catalysed by cyclohexadienyl dehydratase: pheC (BURPS1710b_0172); chorismate mutase / prephenate dehydratase: pheA.
(3) Phenylpyruvate => L-Phenylalanine. L-Phenylalanine + 2-Oxoglutarate <=> Phenylpyruvate + L-Glutamate (R00694, EC 2.6.1.57, 2.6.1.9). Catalysed by histidinol-phosphate aminotransferase: hisC; aromatic-amino-acid transaminase: tyrB2 (BURPS1710b_A1321), tyrB (BURPS1710b_A1919), tyrB1 (BURPS1710b_A2395).

## Citrate cycle, first carbon oxidation, oxaloacetate => 2-oxoglutarate (module M00010, complete in this genome)
(1) Oxaloacetate + Acetyl-CoA => Citrate. Citrate + CoA <=> Acetyl-CoA + H2O + Oxaloacetate (R00351, EC 2.3.3.1, 2.3.3.5). Catalysed by citrate synthase: cisZ (BURPS1710b_1097), gltA (BURPS1710b_A0788); 2-methylcitrate synthase: prpC (BURPS1710b_A1737).
(2) Citrate => Isocitrate. Citrate <=> cis-Aconitate + H2O (R01325, EC 4.2.1.3). Catalysed by aconitate hydratase: acnA (BURPS1710b_A0800). Then: Isocitrate <=> cis-Aconitate + H2O (R01900, EC 4.2.1.3). Catalysed by aconitate hydratase: acnA. Alternatively: Citrate <=> Isocitrate (R01324, EC 4.2.1.3). Catalysed by aconitate hydratase: acnA.
(3) Isocitrate => 2-Oxoglutarate. Isocitrate + NADP+ <=> Oxalosuccinate + NADPH + H+ (R01899, EC 1.1.1.42). Catalysed by isocitrate dehydrogenase: icd (BURPS1710b_1108). Then: Oxalosuccinate <=> 2-Oxoglutarate + CO2 (R00268, EC 1.1.1.42). Catalysed by isocitrate dehydrogenase: icd. Alternatively: Isocitrate + NADP+ <=> 2-Oxoglutarate + CO2 + NADPH + H+ (R00267, EC 1.1.1.42). Catalysed by isocitrate dehydrogenase: icd.

## Proline biosynthesis, glutamate => proline (module M00015, complete in this genome)
(1) L-Glutamate => L-Glutamyl 5-phosphate. ATP + L-Glutamate <=> ADP + L-Glutamyl 5-phosphate (R00239, EC 2.7.2.11). Catalysed by glutamate 5-kinase: proB (BURPS1710b_3521).
(2) L-Glutamyl 5-phosphate => L-Glutamate 5-semialdehyde. L-Glutamate 5-semialdehyde + Orthophosphate + NADP+ <=> L-Glutamyl 5-phosphate + NADPH + H+ (R03313, EC 1.2.1.41). Catalysed by glutamate-5-semialdehyde dehydrogenase: proA (BURPS1710b_3447).
(3) L-Glutamate 5-semialdehyde => (S)-1-Pyrroline-5-carboxylate. L-Glutamate 5-semialdehyde <=> (S)-1-Pyrroline-5-carboxylate + H2O (R03314). Non-enzymatic.
(4) (S)-1-Pyrroline-5-carboxylate => L-Proline. L-Proline + NADP+ <=> (S)-1-Pyrroline-5-carboxylate + NADPH + H+ (R01251, EC 1.5.1.2). Catalysed by pyrroline-5-carboxylate reductase: proC (BURPS1710b_3347).

## Arginine biosynthesis, ornithine => arginine (module M00844, complete in this genome)
(1) Carbamoyl phosphate + L-Ornithine => L-Citrulline. Carbamoyl phosphate + L-Ornithine <=> Orthophosphate + L-Citrulline (R01398, EC 2.1.3.3). Catalysed by ornithine carbamoyltransferase: argF (BURPS1710b_1073), argF (BURPS1710b_2127).
(2) L-Citrulline + L-Aspartate => N-(L-Arginino)succinate. ATP + L-Citrulline + L-Aspartate <=> AMP + Diphosphate + N-(L-Arginino)succinate (R01954, EC 6.3.4.5). Catalysed by argininosuccinate synthase: argG (BURPS1710b_0501), argG (BURPS1710b_2152).
(3) N-(L-Arginino)succinate => L-Arginine + Fumarate. N-(L-Arginino)succinate <=> Fumarate + L-Arginine (R01086, EC 4.3.2.1). Catalysed by argininosuccinate lyase: argH (BURPS1710b_1219), argH (BURPS1710b_2153), BURPS1710b_2158, BURPS1710b_2646.

## Lysine biosynthesis, succinyl-DAP pathway, aspartate => lysine (module M00016, partly present)
(1) L-Aspartate => 4-Phospho-L-aspartate. Reaction R00480 (ask), as in step 1 of module M00017.
(2) 4-Phospho-L-aspartate => L-Aspartate 4-semialdehyde. Reaction R02291 (asd), as in step 2 of module M00017.
(3) L-Aspartate 4-semialdehyde => (2S,4S)-4-Hydroxy-2,3,4,5-tetrahydrodipicolinate. L-Aspartate 4-semialdehyde + Pyruvate <=> (2S,4S)-4-Hydroxy-2,3,4,5-tetrahydrodipicolinate + H2O (R10147, EC 4.3.3.7). Catalysed by 4-hydroxy-tetrahydrodipicolinate synthase: dapA (BURPS1710b_0557), BURPS1710b_1160, dapA (BURPS1710b_2699).
(4) (2S,4S)-4-Hydroxy-2,3,4,5-tetrahydrodipicolinate => 2,3,4,5-Tetrahydrodipicolinate. 2,3,4,5-Tetrahydrodipicolinate + NAD+ + H2O <=> (2S,4S)-4-Hydroxy-2,3,4,5-tetrahydrodipicolinate + NADH + H+ (R04198, EC 1.17.1.8). Catalysed by 4-hydroxy-tetrahydrodipicolinate reductase: dapB (BURPS1710b_3455). Alternatively: 2,3,4,5-Tetrahydrodipicolinate + NADP+ + H2O <=> (2S,4S)-4-Hydroxy-2,3,4,5-tetrahydrodipicolinate + NADPH + H+ (R04199, EC 1.17.1.8). Catalysed by 4-hydroxy-tetrahydrodipicolinate reductase: dapB.
(5) 2,3,4,5-Tetrahydrodipicolinate => N-Succinyl-2-L-amino-6-oxoheptanedioate. Succinyl-CoA + 2,3,4,5-Tetrahydrodipicolinate + H2O <=> CoA + N-Succinyl-2-L-amino-6-oxoheptanedioate (R04365, EC 2.3.1.117). Catalysed by 2,3,4,5-tetrahydropyridine-2,6-dicarboxylate N-succinyltransferase: dapD (BURPS1710b_2594).
(6) N-Succinyl-2-L-amino-6-oxoheptanedioate => N-Succinyl-LL-2,6-diaminoheptanedioate. N-Succinyl-LL-2,6-diaminoheptanedioate + 2-Oxoglutarate <=> N-Succinyl-2-L-amino-6-oxoheptanedioate + L-Glutamate (R04475, EC 2.6.1.17). Catalysed by acetylornithine/N-succinyldiaminopimelate aminotransferase: argD.
(7) N-Succinyl-LL-2,6-diaminoheptanedioate => LL-2,6-Diaminoheptanedioate. N-Succinyl-LL-2,6-diaminoheptanedioate + H2O <=> Succinate + LL-2,6-Diaminoheptanedioate (R02734, EC 3.5.1.18). Catalysed by succinyl-diaminopimelate desuccinylase: dapE (BURPS1710b_2596).
(8) LL-2,6-Diaminoheptanedioate => meso-2,6-Diaminoheptanedioate. Reaction R02735. No gene is listed for this step.
(9) meso-2,6-Diaminoheptanedioate => L-Lysine. meso-2,6-Diaminoheptanedioate <=> L-Lysine + CO2 (R00451, EC 4.1.1.20). Catalysed by diaminopimelate decarboxylase: lysA (BURPS1710b_0709), lysA (BURPS1710b_3737), BURPS1710b_A1853.

## Isoleucine biosynthesis, pyruvate => 2-oxobutanoate (module M00535, partly present)
(1) Pyruvate => (R)-2-Methylmalate. Reaction R07399. No gene is listed for this step.
(2) (R)-2-Methylmalate => 2-Methylmaleate. (R)-2-Methylmalate <=> 2-Methylmaleate + H2O (R03896, EC 4.2.1.35). Catalysed by 3-isopropylmalate/(R)-2-methylmalate dehydratase large subunit: leuC (BURPS1710b_A0778); 3-isopropylmalate/(R)-2-methylmalate dehydratase small subunit: leuD (BURPS1710b_A0776).
(3) 2-Methylmaleate => D-erythro-3-Methylmalate. 2-Methylmaleate + H2O <=> D-erythro-3-Methylmalate (R03898, EC 4.2.1.35). Catalysed by 3-isopropylmalate/(R)-2-methylmalate dehydratase large subunit: leuC; 3-isopropylmalate/(R)-2-methylmalate dehydratase small subunit: leuD.
(4) D-erythro-3-Methylmalate => 2-Oxobutanoate. 2-Oxobutanoate + CO2 + NADH + H+ <=> D-erythro-3-Methylmalate + NAD+ (R00994, EC 1.1.1.85). Catalysed by 3-isopropylmalate dehydrogenase: leuB (BURPS1710b_A0775).

## Formaldehyde assimilation, ribulose monophosphate pathway (module M00345, partly present)
(1) D-Ribulose 5-phosphate + Formaldehyde <=> D-arabino-Hex-3-ulose 6-phosphate. Reaction R05338. No gene is listed for this step.
(2) D-arabino-Hex-3-ulose 6-phosphate <=> D-Fructose 6-phosphate. Reaction R05339. No gene is listed for this step.
(3) D-Fructose 6-phosphate <=> D-Fructose 1,6-bisphosphate. ATP + D-Fructose 6-phosphate <=> ADP + D-Fructose 1,6-bisphosphate (R00756, EC 2.7.1.11). Catalysed by 6-phosphofructokinase 2: pfk (BURPS1710b_A1061).
(4) D-Fructose 1,6-bisphosphate <=> D-Glyceraldehyde 3-phosphate. D-Fructose 1,6-bisphosphate <=> Glycerone phosphate + D-Glyceraldehyde 3-phosphate (R01068, EC 4.1.2.13). Catalysed by fructose-bisphosphate aldolase, class II: fba (BURPS1710b_0997).

## Further reactions
- N-Acetyl-L-citrulline => L-Citrulline. N-Acetyl-L-citrulline + H2O <=> Acetate + L-Citrulline (R09107, EC 3.5.1.16). Catalysed by acetylornithine deacetylase: argE.
- L-Threonine => 2-Oxobutanoate. L-Threonine <=> 2-Oxobutanoate + Ammonia (R00996, EC 4.3.1.19). Catalysed by threonine dehydratase: ilvA (BURPS1710b_0840), tdcB (BURPS1710b_2515), ilvA (BURPS1710b_A0284).
- L-Methionine => S-Adenosyl-L-methionine. Orthophosphate + Diphosphate + S-Adenosyl-L-methionine <=> ATP + L-Methionine + H2O (R00177, EC 2.5.1.6). Catalysed by S-adenosylmethionine synthetase: metK (BURPS1710b_0395).
- S-Adenosyl-L-homocysteine => S-Ribosyl-L-homocysteine. S-Adenosyl-L-homocysteine + H2O <=> S-Ribosyl-L-homocysteine + Adenine (R00194, EC 3.2.2.9). Catalysed by adenosylhomocysteine nucleosidase: mtnN (BURPS1710b_1848).
- O-Phospho-L-homoserine => L-Threonine. O-Phospho-L-homoserine + H2O <=> L-Threonine + Orthophosphate (R01466, EC 4.2.3.1). Catalysed by threonine synthase: thrC (BURPS1710b_2395).
- 3-(4-Hydroxyphenyl)pyruvate => L-Tyrosine. L-Tyrosine + 2-Oxoglutarate <=> 3-(4-Hydroxyphenyl)pyruvate + L-Glutamate (R00734, EC 2.6.1.57, 2.6.1.9). Catalysed by histidinol-phosphate aminotransferase: hisC; aromatic-amino-acid transaminase: tyrB2, tyrB, tyrB1.
- Prephenate => L-Arogenate. Oxaloacetate + L-Arogenate <=> L-Aspartate + Prephenate (R01731, EC 2.6.1.57). Catalysed by aromatic-amino-acid transaminase: tyrB2, tyrB, tyrB1.
- L-Arogenate => L-Phenylalanine. L-Arogenate <=> L-Phenylalanine + H2O + CO2 (R00691, EC 4.2.1.51, 4.2.1.91). Catalysed by cyclohexadienyl dehydratase: pheC; chorismate mutase / prephenate dehydratase: pheA.
- L-Serine => O-Acetyl-L-serine. L-Serine + Acetyl-CoA <=> O-Acetyl-L-serine + CoA (R00586, EC 2.3.1.30). Catalysed by serine O-acetyltransferase: cysE (BURPS1710b_2686), srpH (BURPS1710b_A0365), cysE (BURPS1710b_A1547).
- D-Ribose 5-phosphate => 5-Phospho-alpha-D-ribose 1-diphosphate. ATP + D-Ribose 5-phosphate <=> AMP + 5-Phospho-alpha-D-ribose 1-diphosphate (R01049, EC 2.7.6.1). Catalysed by ribose-phosphate pyrophosphokinase: prsA (BURPS1710b_0753).
- L-Aspartate 4-semialdehyde => L-2,4-Diaminobutanoate. L-Glutamate + L-Aspartate 4-semialdehyde <=> 2-Oxoglutarate + L-2,4-Diaminobutanoate (R06977, EC 2.6.1.76). Catalysed by diaminobutyrate-2-oxoglutarate transaminase: rhbA (BURPS1710b_0696), BURPS1710b_A0697.
- 3-Methyl-2-oxobutanoic acid => alpha-Isopropylmalate. alpha-Isopropylmalate + CoA <=> Acetyl-CoA + 3-Methyl-2-oxobutanoic acid + H2O (R01213, EC 2.3.3.13). Catalysed by 2-isopropylmalate synthase: leuA (BURPS1710b_0734), leuA (BURPS1710b_1424).
- alpha-Isopropylmalate => (2R,3S)-3-Isopropylmalate. (2R,3S)-3-Isopropylmalate <=> alpha-Isopropylmalate (R10170, EC 4.2.1.33). Catalysed by 3-isopropylmalate/(R)-2-methylmalate dehydratase large subunit: leuC; 3-isopropylmalate/(R)-2-methylmalate dehydratase small subunit: leuD.
- (2R,3S)-3-Isopropylmalate => 4-Methyl-2-oxopentanoate. (2R,3S)-3-Isopropylmalate + NAD+ <=> 4-Methyl-2-oxopentanoate + CO2 + NADH + H+ (R10052, EC 1.1.1.85). Catalysed by 3-isopropylmalate dehydrogenase: leuB.
- L-Aspartate => L-Asparagine. ATP + L-Aspartate + L-Glutamine + H2O <=> AMP + Diphosphate + L-Asparagine + L-Glutamate (R00578, EC 6.3.5.4). Catalysed by asparagine synthase (glutamine-hydrolysing): asnB (BURPS1710b_0900), asnB (BURPS1710b_A1682), asnB (BURPS1710b_A2247).
- L-Glutamate => L-Glutamine. ATP + L-Glutamate + Ammonia <=> ADP + Orthophosphate + L-Glutamine (R00253, EC 6.3.1.2). Catalysed by glutamine synthetase: glnA (BURPS1710b_2770), BURPS1710b_2788, glnA (BURPS1710b_A2022).
- L-Glutamine => L-Glutamate. 2 L-Glutamate + NADP+ <=> L-Glutamine + 2-Oxoglutarate + NADPH + H+ (R00114, EC 1.4.1.13). Catalysed by glutamate synthase (NADPH) large chain: gltB (BURPS1710b_3718); glutamate synthase (NADPH) small chain: BURPS1710b_3716.
- L-Threonine <=> Glycine. L-Threonine <=> Glycine + Acetaldehyde (R00751, EC 4.1.2.48). Catalysed by threonine aldolase: BURPS1710b_2159, ltaE (BURPS1710b_A1771).
- Glycine <=> L-Serine. 5,10-Methylenetetrahydrofolate + Glycine + H2O <=> Tetrahydrofolate + L-Serine (R00945, EC 2.1.2.1). Catalysed by glycine hydroxymethyltransferase: glyA (BURPS1710b_3250), glyA (BURPS1710b_A2106).
- L-Serine => Pyruvate. L-Serine <=> Pyruvate + Ammonia (R00220, EC 4.3.1.17, 4.3.1.19). Catalysed by L-serine dehydratase: sdaA (BURPS1710b_0131), sdaA (BURPS1710b_A0396); threonine dehydratase: ilvA, tdcB.
- 2-Oxoglutarate <=> L-Glutamate. L-Alanine + 2-Oxoglutarate <=> Pyruvate + L-Glutamate (R00258, EC 2.6.1.2). Catalysed by alanine-synthesizing transaminase: BURPS1710b_2397.
- (S)-1-Pyrroline-5-carboxylate => L-Proline. L-Proline + NAD+ <=> (S)-1-Pyrroline-5-carboxylate + NADH + H+ (R01248, EC 1.5.1.2). Catalysed by pyrroline-5-carboxylate reductase: proC.
- L-Phenylalanine => L-Tyrosine. Tetrahydrobiopterin + L-Phenylalanine + Oxygen <=> Dihydrobiopterin + L-Tyrosine + H2O (R01795, EC 1.14.16.1). Catalysed by phenylalanine-4-hydroxylase: phhA (BURPS1710b_0206).
- O-Acetyl-L-serine => S-Sulfo-L-cysteine. O-Acetyl-L-serine + Thiosulfate <=> S-Sulfo-L-cysteine + Acetate (R03132, EC 2.5.1.144). Catalysed by S-sulfo-L-cysteine synthase (O-acetyl-L-serine-dependent): cysM (BURPS1710b_2984).
- L-Histidinol => L-Histidine. L-Histidinol + 2 NAD+ + H2O <=> L-Histidine + 2 NADH + 2 H+ (R01158, EC 1.1.1.23). Catalysed by histidinol dehydrogenase: hisD.
- L-Leucine <=> 4-Methyl-2-oxopentanoate. L-Leucine + 2-Oxoglutarate <=> 4-Methyl-2-oxopentanoate + L-Glutamate (R01090, EC 2.6.1.42). Catalysed by branched-chain amino acid aminotransferase: ilvE.

## Modules complete in this genome
- Valine/isoleucine biosynthesis, pyruvate => valine / 2-oxobutanoate => isoleucine (M00019)
- Serine biosynthesis, glycerate-3P => serine (M00020)
- Shikimate pathway, phosphoenolpyruvate + erythrose-4P => chorismate (M00022)
- Tryptophan biosynthesis, chorismate => tryptophan (M00023)
- Phenylalanine biosynthesis, chorismate => phenylpyruvate => phenylalanine (M00024)
- Histidine biosynthesis, PRPP => histidine (M00026)
- Ornithine biosynthesis, glutamate => ornithine (M00028)
- Citrate cycle, first carbon oxidation, oxaloacetate => 2-oxoglutarate (M00010)
- Glycolysis, core module involving three-carbon compounds (M00002)
- PRPP biosynthesis, ribose-5P => PRPP (M00005)
- Pentose phosphate pathway, non-oxidative phase, fructose-6P => ribose-5P (M00007)
- Proline biosynthesis, glutamate => proline (M00015)
- Methionine biosynthesis, aspartate => homoserine => methionine (M00017)
- Threonine biosynthesis, aspartate => homoserine => threonine (M00018)
- Isoleucine biosynthesis, threonine => 2-oxobutanoate => isoleucine (M00570)
- Leucine biosynthesis, 2-oxoisovalerate => 2-oxoisocaproate (M00432)
- Arginine biosynthesis, ornithine => arginine (M00844)
